2702.98 (emmamglass/bacterialvaginosis_interactions): Alanine, aspartate and glutamate metabolism
Organism: Gardnerella vaginalis
10 reactions and 13 genes.
The model file names no subsystems; reactions are grouped by the subsystem or pathway that their identifiers have in BiGG, VMH, KEGG or MetaCyc, so a group may be only a fragment of its pathway.
Identifiers like gvg:HMPREF0421_20588 are KEGG genes, often of other species, which seem to stand in for this genome's matching genes.

reaction | equation | compartment | EC | gene rule | PMID
ARGSS | Citrulline + ATP + L-Aspartate -> L-Argininosuccinate + PPi + AMP + 2 H+ | cytosol | 6.3.4.5 | gvg:HMPREF0421_20588 | -
2-(Nomega-L-arginino)succinate arginine-lyase (fumarate-forming) | L-Argininosuccinate <-> L-Arginine + Fumarate | cytosol | 4.3.2.1 | gvg:HMPREF0421_20589 | -
(S)-1-Pyrroline-5-Carboxylate:Nad+ Oxidoreductase | 1-Pyrroline-5-carboxylate + 2 H2O + NAD <-> NADH + L-Glutamate + H+ | cytosol | 1.5.1.12 | - | -
2-oxoglutarate-glutamate aminotransferase | L-Aspartate + 2-Oxoglutarate <-> Oxaloacetate + L-Glutamate | cytosol | 2.6.1.1 | gvg:HMPREF0421_20325 | -
Glutamate-Ammonia Ligase | ATP + NH3 + L-Glutamate -> ADP + Phosphate + L-Glutamine + H+ | cytosol | 6.3.1.2 | gvg:HMPREF0421_20432 or gva:HMPREF0424_1112 | -
GOGAT | NADP + 2 L-Glutamate <-> NADPH + 2-Oxoglutarate + L-Glutamine + H+ | cytosol | 1.4.1.13 | dps:DP0632 or pyc:TQ32_05400 | -
Glutamate Dehydrogenase 2 | H2O + NADP + L-Glutamate <-> NADPH + NH3 + 2-Oxoglutarate + H+ | cytosol | 1.4.1.3, 1.4.1.4 | dps:DP0632 or pyc:TQ32_05400 | -
ALT | 2-Oxoglutarate + L-Alanine <-> Pyruvate + L-Glutamate | cytosol | 2.6.1.2 | gvh:HMPREF9231_0108 or gvg:HMPREF0421_20798 | -
Glucosamine--Fructose-6-Phosphate Aminotransferase (Isomerizing) | L-Glutamine + D-fructose-6-phosphate <-> L-Glutamate + D-Glucosamine phosphate | cytosol | 2.6.1.16 | gvh:HMPREF9231_0647 | -
GLUN | H2O + L-Glutamine -> NH3 + L-Glutamate | cytosol | 3.5.1.2, 3.5.1.38, 6.3.5.4 | gvg:HMPREF0421_20757 or gvg:HMPREF0421_20758 or haxi:HAALTHF_04080n | -